One subsystem of AGORA2 Streptococcus pneumoniae GA19101, a genome-scale metabolic model of Streptococcus pneumoniae GA19101, version 2.01: 5 reactions and 3 genes.

- Chloramphenicol + H+ + NADPH <=> H2O + NADP+ + Nitrosochloramphenicol in the cytosol. Chloramphenicol Microbiota nitroreduction, encoded by 760798.3.545.peg.
- Clonazepam + 3 H+ + 3 NADPH <=> 7-Aminoclonazepam + 2 H2O + 3 NADP+ in the cytosol. Clonazepam Microbiota nitroreduction, encoded by 760798.3.545.peg.
- Gemcitabine + H2O + H+ => 2,2-Difluorodeoxyuridine + Ammonium in the cytosol. Cytidine Deaminase (Gemcitabine), encoded by 760798.3.747.peg.
- H2O + Lactulose => D-Fructose + D-Galactose in the extracellular space. B-Galactosidase (Lactulose), Extracellular, encoded by 760798.3.573_8.peg.
- 3 H+ + 3 NADPH + Nitrazepam, Benzalin, Neozepam <=> 7-Amino Nitrozepam + 2 H2O + 3 NADP+ in the cytosol. Nitrazepam Microbiota nitroreduction, encoded by 760798.3.545.peg.

Genes: 760798.3.545.peg, 760798.3.747.peg, 760798.3.573_8.peg

Subsystem: Drug metabolism